AGORA2 Variovorax paradoxus B4: Lysine metabolism
Organism: Variovorax paradoxus B4
11 reactions and 7 genes.

reaction | equation | compartment | EC | gene rule | PMID
2-Aminoadipate Transaminase, Irreversible | L-2-aminoadipate(1-) + 2-Oxoglutarate <-> 2-oxoadipate(2-) + L-glutamate | cytosol | 2.6.1.39 | VAPA_RS03985 | -
N-acetyl-L,L-diaminopimelate deacetylase | H2O + N6-Acetyl-LL-2,6-diaminoheptanedioate <-> LL-2,6-Diaminoheptanedioate + Acetate | cytosol | 3.5.1.47 | VAPA_RS11175 | -
diaminopimelate epimerase | LL-2,6-Diaminoheptanedioate <-> meso-2,6-Diaminoheptanedioate | cytosol | 5.1.1.7 | VAPA_RS04710 | -
diaminopimelate decarboxylase | meso-2,6-Diaminoheptanedioate + H+ -> CO2 + L-lysine | cytosol | 4.1.1.20 | VAPA_RS05900 | -
lysine decarboxylase | H+ + L-lysine -> 1,5-Diaminopentane + CO2 | cytosol | 4.1.1.18 | VAPA_RS13880 | -
dihydrodipicolinate synthase | L-Aspartate 4-semialdehyde + Pyruvate -> 2,3-Dihydrodipicolinate + 2 H2O + H+ | cytosol | 4.3.3.7 | - | -
Dihydrodipicolinate reductase (NADPH), reversible | 2,3-Dihydrodipicolinate + H+ + NADPH <-> NADP+ + 2,3,4,5-Tetrahydrodipicolinate | cytosol | 1.3.1.26 | - | -
2,3,4,5-Tetrahydrodipicolinate conversion to L-2-Amino-6-oxopimelate (spontaneous) | H2O + H+ + 2,3,4,5-Tetrahydrodipicolinate -> L-2-Amino-6-oxopimelate | cytosol | - | - | -
L-2-Amino-6-oxopimelate conversion to 2,3,4,5-Tetrahydrodipicolinate (spontaneous) | L-2-Amino-6-oxopimelate -> H2O + H+ + 2,3,4,5-Tetrahydrodipicolinate | cytosol | - | - | -
tetrahydrodipicolinate succinylase | H2O + Succinyl-CoA + 2,3,4,5-Tetrahydrodipicolinate -> CoA + N-Succinyl-2-L-amino-6-oxoheptanedioate | cytosol | 2.3.1.117 | VAPA_RS13985 | -
succinyl-diaminopimelate desuccinylase | H2O + N-Succinyl-LL-2,6-diaminoheptanedioate -> LL-2,6-Diaminoheptanedioate + Succinate | cytosol | 3.5.1.18 | VAPA_RS13995 | -

Genes: VAPA_RS03985, VAPA_RS11175, VAPA_RS05900, VAPA_RS04710, VAPA_RS13880, VAPA_RS13995, VAPA_RS13985